Cardiolipin Biosynthesis CL(16:0/18:2(9Z,12Z)/20:0/20:1(13Z)) (SMP0081134, PW082150)

Organism: Arabidopsis thaliana
Category: Metabolite Pathway / Metabolic

Description:
Cardiolipin (CL) is an important component of the inner mitochondrial membrane, and it is essential for the optimal function of numerous enzymes that are involved in mitochondrial energy metabolism (Wikipedia). Cardiolipin biosynthesis occurs mainly in the mitochondria. All membrane-localized enzymes are coloured dark green in the image. First, dihydroxyacetone phosphate (or glycerone phosphate) from glycolysis is used by the chloroplastic enzyme glycerol-3-phosphate dehydrogenase [NAD(+)] to synthesize sn-glycerol 3-phosphate. Second, the mitochondrial enzyme glycerol-3-phosphate acyltransferase esterifies an acyl-group to the sn-1 position of sn-glycerol 3-phosphate to form 1-acyl-sn-glycerol 3-phosphate (lysophosphatidic acid or LPA). Third, the enzyme 1-acyl-sn-glycerol-3-phosphate acyltransferase converts LPA into phosphatidic acid (PA or 1,2-diacyl-sn-glycerol 3-phosphate) by esterifying an acyl-group to the sn-2 position of the glycerol backbone. PA is then transferred to the inner mitochondrial membrane to continue cardiolipin synthesis. Fourth, magnesium-dependent phosphatidate cytidylyltransferase catalyzes the conversion of PA into CDP-diacylglycerol. Fifth, CDP-diacylglycerol--glycerol-3-phosphate 3-phosphatidyltransferase synthesizes phosphatidylglycerophosphate (PGP). Sixth, phosphatidylglycerophosphatase and protein-tyrosine phosphatase dephosphorylates PGP to form phosphatidylglycerol (PG). Last, cardiolipin synthase catalyzes the synthesis of cardiolipin by transferring a phosphatidyl group from a second CDP-diacylglycerol to PG. It requires a divalent metal cation cofactor.

Reactions and transport:
1. NADH + Dihydroxyacetone phosphate + Hydrogen Ion => NAD + Glycerol 3-phosphate; enzyme: Glycerol-3-phosphate dehydrogenase [NAD(+)], chloroplastic (DHAPRD)
2. Palmityl-CoA + Glycerol 3-phosphate => Coenzyme A + LPA(16:0/0:0); enzyme: glycerol-3-phosphate acyltransferase 1 (GPAT1)
3. Linoleoyl-CoA + LPA(16:0/0:0) => Coenzyme A + PA(16:0/18:2(9Z,12Z)); enzyme: 1-acyl-sn-glycerol-3-phosphate acyltransferase 3 (LPAT3)
4. Transport: PA(16:0/18:2(9Z,12Z)) [Mitochondrial Outer Membrane] => PA(16:0/18:2(9Z,12Z)) [Mitochondrial Inner Membrane]
5. Cytidine triphosphate + PA(16:0/18:2(9Z,12Z)) => CDP-DG(16:0/18:2(9Z,12Z)) + Pyrophosphate; enzyme: Phosphatidate cytidylyltransferase 1 (CDS1); EC 2.7.7.41
6. CDP-DG(16:0/18:2(9Z,12Z)) + Glycerol 3-phosphate => Cytidine monophosphate + PGP(16:0/18:2(9Z,12Z)); enzyme: CDP-diacylglycerol--glycerol-3-phosphate 3-phosphatidyltransferase 1, chloroplastic (PGP1); EC 2.7.8.5
7. Water + PGP(16:0/18:2(9Z,12Z)) => PG(16:0/18:2(9Z,12Z)) + Phosphate; enzyme: Putative dual specificity protein phosphatase DSP8 (AT2G35680)
8. PG(16:0/18:2(9Z,12Z)) + CDP-DG(20:0/20:1(13Z)) => Cytidine monophosphate + CL(16:0/18:2(9Z,12Z)/20:0/20:1(13Z)); enzyme: Cardiolipin synthase (CMP-forming), mitochondrial (CLS)

Linked pathways:
Glycolysis via Dihydroxyacetone phosphate

Proteins:
Cardiolipin synthase (CMP-forming), mitochondrial (CLS, Q93YW7); Phosphatidate cytidylyltransferase 1 (CDS1, O04928); 1-acyl-sn-glycerol-3-phosphate acyltransferase 3 (LPAT3, Q9SYC8); Putative dual specificity protein phosphatase DSP8 (AT2G35680, Q9ZQP1); glycerol-3-phosphate acyltransferase 1 (GPAT1, Q9SHJ5); CDP-diacylglycerol--glycerol-3-phosphate 3-phosphatidyltransferase 1, chloroplastic (PGP1, O80952); Glycerol-3-phosphate dehydrogenase [NAD(+)] 1, chloroplastic (DHAPRD, Q9SCX9)

Metabolites:
CDP-DG(16:0/18:2(9Z,12Z)); CDP-DG(20:0/20:1(13Z)); CL(16:0/18:2(9Z,12Z)/20:0/20:1(13Z)); Coenzyme A; Cytidine monophosphate; Cytidine triphosphate; Dihydroxyacetone phosphate; Glycerol 3-phosphate; Hydrogen Ion; LPA(16:0/0:0); Linoleoyl-CoA; NAD; NADH; PA(16:0/18:2(9Z,12Z)); PG(16:0/18:2(9Z,12Z)); PGP(16:0/18:2(9Z,12Z)); Palmityl-CoA; Phosphate; Pyrophosphate; Water

References:
PMID 22409430, PMID 22303259, PMID 9628582, PMID 27862469, PMID 14593172, PMID 12897259, PMID 11130712, PMID 14993207, PMID 9085581, PMID 12068104, PMID 10617197